Pentose and glucuronate interconversions in Lactobacillus iners
Subsystem of Lactobacillus iners UPII 143-D (Tjmoutinho/Lactobacillus), a genome-scale metabolic model of Lactobacillus iners. It holds 5 reactions and 5 genes.
The model file names no subsystems; reactions are grouped by the subsystem or pathway that their identifiers have in BiGG, VMH, KEGG or MetaCyc, so a group may be only a fragment of its pathway.

- L-Arabinose <-> L-Ribulose in the cytosol. L-Arabinose aldose-ketose-isomerase (EC 5.3.1.4), encoded by 928327_._3_._peg_._485.
- Xylose <-> D-Lyxulose in the cytosol. D-xylose aldose-ketose-isomerase (EC 5.3.1.5), encoded by 928327_._3_._peg_._481.
- UTP + Glucose-1-phosphate <-> PPi + UDP-glucose in the cytosol. UTP:alpha-D-glucose-1-phosphate uridylyltransferase (EC 2.7.7.9), encoded by 928327_._3_._peg_._899.
- H2O + Digalacturonate <-> 2 D-Galacturonate in the cytosol. rxn05122 (EC 3.2.1.67), encoded by 928327_._3_._peg_._578.
- L-Xylulose 1-phosphate <-> Glycerone-phosphate + Glycolaldehyde in the cytosol. L-xylulose 1-phosphate glycolaldehyde-lyase (glycerone-phosphate-forming) (EC 4.1.2.19), encoded by 928327_._3_._peg_._386.